Pathway: Biosynthesis of secondary metabolites - Laccaria bicolor (part 2 of 3)
KEGG pathway lbc01110
Organism: Laccaria bicolor (Eukaryotes > Fungi > Basidiomycetes > Agaricomycetes)
Genes are placed on KEGG's reference pathway by orthology. The organism may not use every step.

Ornithine-ammonia cycle (module M00978, partly present)
(5) N-(L-Arginino)succinate <=> L-Arginine. N-(L-Arginino)succinate <=> Fumarate + L-Arginine (R01086, EC 4.3.2.1). Catalysed by argininosuccinate lyase: LACBIDRAFT_290764.
(6) L-Arginine <=> CO2 + Ammonia. Reaction R13308. No gene is listed for this step.

Pantothenate biosynthesis, valine/L-aspartate => pantothenate (module M00119, partly present)
(1) L-Valine <=> 3-Methyl-2-oxobutanoic acid. Reaction R01214 (LACBIDRAFT_181461, LACBIDRAFT_303988), as in step 5 of module M00019.
(2) 3-Methyl-2-oxobutanoic acid <=> 2-Dehydropantoate. 5,10-Methylenetetrahydrofolate + 3-Methyl-2-oxobutanoic acid + H2O <=> Tetrahydrofolate + 2-Dehydropantoate (R01226, EC 2.1.2.11). Catalysed by 3-methyl-2-oxobutanoate hydroxymethyltransferase: LACBIDRAFT_190819.
(3) 2-Dehydropantoate <=> (R)-Pantoate. (R)-Pantoate + NADP+ <=> 2-Dehydropantoate + NADPH + H+ (R02472, EC 1.1.1.169). Catalysed by 2-dehydropantoate 2-reductase: LACBIDRAFT_228716.
(4) New starting compound: L-Aspartate <=> beta-Alanine. L-Aspartate <=> beta-Alanine + CO2 (R00489, EC 4.1.1.15). Catalysed by glutamate decarboxylase: LACBIDRAFT_254229, LACBIDRAFT_315921.
(5) (R)-Pantoate + beta-Alanine <=> Pantothenate. Reaction R02473. No gene is listed for this step.

Phenylalanine biosynthesis, chorismate => phenylpyruvate => phenylalanine (module M00024, partly present)
(1) Chorismate <=> Prephenate (R01715, EC 5.4.99.5). Catalysed by chorismate mutase: LACBIDRAFT_177156.
(2) Prephenate <=> Phenylpyruvate. Reaction R01373. No gene is listed for this step.
(3) Phenylpyruvate <=> L-Phenylalanine. L-Phenylalanine + 2-Oxoglutarate <=> Phenylpyruvate + L-Glutamate (R00694, EC 2.6.1.1, 2.6.1.5, 2.6.1.57, 2.6.1.9). Catalysed by histidinol-phosphate aminotransferase: LACBIDRAFT_191837; aromatic amino acid aminotransferase I / 2-aminoadipate transaminase: LACBIDRAFT_311755; aspartate aminotransferase, cytoplasmic: LACBIDRAFT_244612; aspartate aminotransferase, mitochondrial: LACBIDRAFT_181058.

Further reactions
- Cycloartenol <=> 24-Methylidenecycloartanol. Cycloartenol + S-Adenosyl-L-methionine <=> 24-Methylidenecycloartanol + S-Adenosyl-L-homocysteine (R07481, EC 2.1.1.41). Catalysed by sterol 24-C-methyltransferase: erg6.
- Obtusifoliol <=> 4alpha-Methyl-5alpha-ergosta-8,14,24(28)-trien-3beta-ol. Obtusifoliol + 3 [Reduced NADPH---hemoprotein reductase] + 3 Oxygen <=> 4alpha-Methyl-5alpha-ergosta-8,14,24(28)-trien-3beta-ol + Formate + 3 [Oxidized NADPH---hemoprotein reductase] + 4 H2O (R05731, EC 1.14.14.154). Catalysed by sterol 14alpha-demethylase: LACBIDRAFT_234769.
- 4alpha-Methyl-5alpha-ergosta-8,14,24(28)-trien-3beta-ol <=> 4alpha-Methylfecosterol. 4alpha-Methyl-5alpha-ergosta-8,14,24(28)-trien-3beta-ol + NADPH + H+ <=> 4alpha-Methylfecosterol + NADP+ (R07483, EC 1.3.1.70). Catalysed by Delta14-sterol reductase: LACBIDRAFT_295646.
- Delta7-Avenasterol <=> 5-Dehydroavenasterol. Delta7-Avenasterol + 2 Ferrocytochrome b5 + Oxygen + 2 H+ <=> 5-Dehydroavenasterol + 2 Ferricytochrome b5 + 2 H2O (R07486, EC 1.14.19.20). Catalysed by Delta7-sterol 5-desaturase: ERG3.
- OPC8-CoA <=> trans-2-Enoyl-OPC8-CoA. OPC8-CoA + FAD <=> trans-2-Enoyl-OPC8-CoA + FADH2 (R07888, EC 1.3.3.6). Catalysed by acyl-CoA oxidase: LACBIDRAFT_319093.
- 3-Oxo-OPC8-CoA <=> OPC6-CoA. OPC6-CoA + Acetyl-CoA <=> CoA + 3-Oxo-OPC8-CoA (R07891, EC 2.3.1.16). Catalysed by acetyl-CoA acyltransferase 1: THIK-1, THIK-2, THIK-4.
- OPC6-CoA <=> trans-2-Enoyl-OPC6-CoA. OPC6-CoA + FAD <=> trans-2-Enoyl-OPC6-CoA + FADH2 (R07892, EC 1.3.3.6). Catalysed by acyl-CoA oxidase: LACBIDRAFT_319093.
- 3-Oxo-OPC6-CoA <=> OPC4-CoA. OPC4-CoA + Acetyl-CoA <=> CoA + 3-Oxo-OPC6-CoA (R07895, EC 2.3.1.16). Catalysed by acetyl-CoA acyltransferase 1: THIK-1, THIK-2, THIK-4.
- OPC4-CoA <=> trans-2-Enoyl-OPC4-CoA. OPC4-CoA + FAD <=> trans-2-Enoyl-OPC4-CoA + FADH2 (R07896, EC 1.3.3.6). Catalysed by acyl-CoA oxidase: LACBIDRAFT_319093.
- 3-Oxo-OPC4-CoA <=> (+)-7-Isojasmonic acid CoA. (+)-7-Isojasmonic acid CoA + Acetyl-CoA <=> CoA + 3-Oxo-OPC4-CoA (R07899, EC 2.3.1.16). Catalysed by acetyl-CoA acyltransferase 1: THIK-1, THIK-2, THIK-4.
- L-Phenylalanine <=> trans-Cinnamate. L-Phenylalanine <=> trans-Cinnamate + Ammonia (R00697, EC 4.3.1.24). Catalysed by phenylalanine ammonia-lyase: LACBIDRAFT_184628, LACBIDRAFT_291120.
- 4-Coumarate <=> p-Coumaroyl-CoA. ATP + 4-Coumarate + CoA <=> AMP + Diphosphate + p-Coumaroyl-CoA (R01616, EC 6.2.1.12). Catalysed by 4-coumarate--CoA ligase: LACBIDRAFT_308712, LACBIDRAFT_308714.
- L-Glutamate <=> L-Glutamyl-tRNA(Glu). tRNA(Glu) + L-Glutamate + ATP <=> L-Glutamyl-tRNA(Glu) + Diphosphate + AMP (R05578, EC 6.1.1.17). Catalysed by glutamyl-tRNA synthetase: LACBIDRAFT_240505.
- 4-Hydroxybenzoate + all-trans-Polyprenyl diphosphate <=> 4-Hydroxy-3-polyprenylbenzoate. all-trans-Polyprenyl diphosphate + 4-Hydroxybenzoate <=> 4-Hydroxy-3-polyprenylbenzoate + Diphosphate (R05000, EC 2.5.1.39). Catalysed by 4-hydroxybenzoate polyprenyltransferase: LACBIDRAFT_160541, LACBIDRAFT_246255.
- 2-Methoxy-6-all-trans-polyprenyl-1,4-benzoquinol <=> 5-Methoxy-2-methyl-3-(all-trans-polyprenyl)benzene-1,4-diol. S-Adenosyl-L-methionine + 2-Methoxy-6-all-trans-polyprenyl-1,4-benzoquinol <=> S-Adenosyl-L-homocysteine + 5-Methoxy-2-methyl-3-(all-trans-polyprenyl)benzene-1,4-diol (R09737, EC 2.1.1.201). Catalysed by 2-methoxy-6-polyprenyl-1,4-benzoquinol methylase: LACBIDRAFT_323025.
- D-Fructose 6-phosphate <=> D-Mannose 6-phosphate. D-Mannose 6-phosphate <=> D-Fructose 6-phosphate (R00772, EC 5.3.1.8). Catalysed by mannose-6-phosphate isomerase: LACBIDRAFT_256137.
- D-Mannose 6-phosphate <=> D-Mannose 1-phosphate (R01818, EC 5.4.2.8). Catalysed by phosphomannomutase: ALG4 (LACBIDRAFT_329533).
- D-Mannose 1-phosphate <=> GDP-mannose. GTP + D-Mannose 1-phosphate <=> Diphosphate + GDP-mannose (R00885, EC 2.7.7.13). Catalysed by mannose-1-phosphate guanylyltransferase: LACBIDRAFT_245914.
- L-Methionine <=> S-Adenosyl-L-methionine. Orthophosphate + Diphosphate + S-Adenosyl-L-methionine <=> ATP + L-Methionine + H2O (R00177, EC 2.5.1.6). Catalysed by S-adenosylmethionine synthetase: LACBIDRAFT_188038, LACBIDRAFT_297546.
- L-Tryptophan <=> Tryptamine. L-Tryptophan <=> Tryptamine + CO2 (R00685, EC 4.1.1.105, 4.1.1.28). Catalysed by aromatic-L-amino-acid/L-tryptophan decarboxylase: LACBIDRAFT_190337.
- Amylose <=> Starch (R02110, EC 2.4.1.18). Catalysed by 1,4-alpha-glucan branching enzyme: LACBIDRAFT_292800.
- O-Acetyl-L-serine + Hydrogen sulfide <=> L-Cysteine. O-Acetyl-L-serine + Hydrogen sulfide <=> L-Cysteine + Acetate (R00897, EC 2.5.1.47). Catalysed by cysteine synthase: LACBIDRAFT_246677, LACBIDRAFT_246912; O-acetylhomoserine/O-acetylserine sulfhydrylase: LACBIDRAFT_300150, LACBIDRAFT_309878.
- L-Histidine => Hercynine. L-Histidine + 3 S-Adenosyl-L-methionine + H+ <=> Hercynine + 3 S-Adenosyl-L-homocysteine (R01169, EC 2.1.1.44). Catalysed by L-histidine Nalpha-methyltransferase / hercynylcysteine S-oxide synthase: LACBIDRAFT_188236.
- trans,trans-Farnesyl diphosphate <=> ditrans,polycis-Polyprenyl diphosphate. trans,trans-Farnesyl diphosphate + n Isopentenyl diphosphate <=> ditrans,polycis-Polyprenyl diphosphate + n Diphosphate (R05556, EC 2.5.1.87). Catalysed by ditrans,polycis-polyprenyl diphosphate synthase: LACBIDRAFT_236401, LACBIDRAFT_291245; dehydrodolichyl diphosphate syntase complex subunit NUS1: LACBIDRAFT_300618.
- trans,trans-Farnesyl diphosphate <=> all-trans-Hexaprenyl diphosphate. trans,trans-Farnesyl diphosphate + 3 Isopentenyl diphosphate <=> all-trans-Hexaprenyl diphosphate + 3 Diphosphate (R09245, EC 2.5.1.83). Catalysed by hexaprenyl diphosphate synthase: LACBIDRAFT_251291, LACBIDRAFT_335947.
- trans,trans-Farnesyl diphosphate <=> S-Farnesyl protein. trans,trans-Farnesyl diphosphate + Protein-cysteine <=> S-Farnesyl protein + Diphosphate (R09844, EC 2.5.1.58). Catalysed by protein farnesyltransferase subunit beta: LACBIDRAFT_178594; protein farnesyltransferase/geranylgeranyltransferase type-1 subunit alpha: LACBIDRAFT_191455, LACBIDRAFT_191458, LACBIDRAFT_253023.
- S-Farnesyl protein <=> Protein C-terminal S-farnesyl-L-cysteine. S-Farnesyl protein + H2O <=> Protein C-terminal S-farnesyl-L-cysteine + Peptide (R09845, EC 3.4.24.84). Catalysed by STE24 endopeptidase: LACBIDRAFT_191551; intramembrane prenyl-peptidase: LACBIDRAFT_310467, LACBIDRAFT_332961.
- Protein C-terminal S-farnesyl-L-cysteine <=> Protein C-terminal S-farnesyl-L-cysteine methyl ester. S-Adenosyl-L-methionine + Protein C-terminal S-farnesyl-L-cysteine <=> S-Adenosyl-L-homocysteine + Protein C-terminal S-farnesyl-L-cysteine methyl ester (R04496, EC 2.1.1.100). Catalysed by protein-S-isoprenylcysteine O-methyltransferase: LACBIDRAFT_311929.
- Farnesylcysteine <=> 2-trans,6-trans-Farnesal. Farnesylcysteine + Oxygen + H2O <=> 2-trans,6-trans-Farnesal + L-Cysteine + Hydrogen peroxide (R09562, EC 1.8.3.5, 1.8.3.6). Catalysed by prenylcysteine oxidase / farnesylcysteine lyase: LACBIDRAFT_300931.
- Lanosterol <=> 4,4-Dimethyl-5alpha-cholesta-8,14,24-trien-3beta-ol. Lanosterol + 6 Reduced ferredoxin + 6 H+ + 3 Oxygen <=> 4,4-Dimethyl-5alpha-cholesta-8,14,24-trien-3beta-ol + Formate + 6 Oxidized ferredoxin + 4 H2O (R12323, EC 1.14.15.36). Catalysed by sterol 14alpha-demethylase: LACBIDRAFT_234769.
- Acetyl-CoA + Oxaloacetate <=> Citrate. ATP + Citrate + CoA <=> ADP + Orthophosphate + Acetyl-CoA + Oxaloacetate (R00352, EC 2.3.3.8). Catalysed by ATP citrate (pro-S)-lyase: LACBIDRAFT_299612.
- Acetyl-CoA <=> Malonyl-CoA. ATP + Acetyl-CoA + HCO3- <=> ADP + Orthophosphate + Malonyl-CoA (R00742, EC 6.4.1.2). Catalysed by acetyl-CoA carboxylase / biotin carboxylase 1: ACC1 (LACBIDRAFT_187554).
- Acetaldehyde <=> Acetate. Acetaldehyde + NAD+ + H2O <=> Acetate + NADH + H+ (R00710, EC 1.2.1.3). Catalysed by aldehyde dehydrogenase (NAD+): LACBIDRAFT_188764, LACBIDRAFT_189092, LACBIDRAFT_191009, LACBIDRAFT_256254, LACBIDRAFT_307566, LACBIDRAFT_392399; aldehyde dehydrogenase family 7 member A1: LACBIDRAFT_248281.
- Acetate <=> Acetyl-CoA. ATP + Acetate + CoA <=> AMP + Diphosphate + Acetyl-CoA (R00235, EC 6.2.1.1). Catalysed by acetyl-CoA synthetase: LACBIDRAFT_185985.
- Propanoyl-CoA + Acetyl-CoA <=> 2-Methylacetoacetyl-CoA. Propanoyl-CoA + Acetyl-CoA <=> CoA + 2-Methylacetoacetyl-CoA (R00927, EC 2.3.1.16). Catalysed by acetyl-CoA acyltransferase 1: THIK-1, THIK-2, THIK-4.
- cis-beta-D-Glucosyl-2-hydroxycinnamate <=> cis-2-Hydroxycinnamate. cis-beta-D-Glucosyl-2-hydroxycinnamate + H2O <=> cis-2-Hydroxycinnamate + D-Glucose (R04998, EC 3.2.1.21). Catalysed by beta-glucosidase: LACBIDRAFT_178737, LACBIDRAFT_189477.
- trans-Cinnamate <=> Cinnamoyl-CoA. ATP + trans-Cinnamate + CoA <=> AMP + Diphosphate + Cinnamoyl-CoA (R02255, EC 6.2.1.12). Catalysed by 4-coumarate--CoA ligase: LACBIDRAFT_308712, LACBIDRAFT_308714.
- Malonyl-CoA <=> Dodecanoyl-[acyl-carrier protein]. Malonyl-CoA + Acetyl-CoA <=> Dodecanoyl-[acyl-carrier protein] (R11671). Catalysed by 3-oxoacyl-[acyl-carrier protein] reductase: LACBIDRAFT_306995, LACBIDRAFT_331563.
- 4-Hydroxybenzoate + all-trans-Nonaprenyl diphosphate <=> 3-Nonaprenyl-4-hydroxybenzoate. all-trans-Nonaprenyl diphosphate + 4-Hydroxybenzoate <=> Diphosphate + 3-Nonaprenyl-4-hydroxybenzoate (R07273, EC 2.5.1.39). Catalysed by 4-hydroxybenzoate polyprenyltransferase: LACBIDRAFT_160541, LACBIDRAFT_246255.
- L-Aspartate <=> Oxaloacetate. L-Aspartate + 2-Oxoglutarate <=> Oxaloacetate + L-Glutamate (R00355, EC 2.6.1.1). Catalysed by aspartate aminotransferase, cytoplasmic: LACBIDRAFT_244612; aspartate aminotransferase, mitochondrial: LACBIDRAFT_181058.
- Oxaloacetate <=> Phosphoenolpyruvate. ATP + Oxaloacetate <=> ADP + Phosphoenolpyruvate + CO2 (R00341, EC 4.1.1.49). Catalysed by phosphoenolpyruvate carboxykinase (ATP): LACBIDRAFT_234370.
- Pyruvate <=> Phosphoenolpyruvate. ATP + Pyruvate <=> ADP + Phosphoenolpyruvate (R00200, EC 2.7.1.40). Catalysed by pyruvate kinase: LACBIDRAFT_301694.
- Pyruvate <=> Acetyl-CoA. Pyruvate + CoA + NAD+ <=> Acetyl-CoA + CO2 + NADH + H+ (R00209, EC 1.2.1.104). Catalysed by pyruvate dehydrogenase E1 component subunit alpha: LACBIDRAFT_298422; pyruvate dehydrogenase E1 component subunit beta: LACBIDRAFT_188842; dihydrolipoyl dehydrogenase: LACBIDRAFT_182385; pyruvate dehydrogenase E2 component (dihydrolipoyllysine-residue acetyltransferase): LACBIDRAFT_378984.
- Caffeate <=> Caffeoyl-CoA. ATP + Caffeate + CoA <=> AMP + Diphosphate + Caffeoyl-CoA (R01943, EC 6.2.1.12). Catalysed by 4-coumarate--CoA ligase: LACBIDRAFT_308712, LACBIDRAFT_308714.
- Ferulate <=> Feruloyl-CoA. ATP + Ferulate + CoA <=> AMP + Diphosphate + Feruloyl-CoA (R02194, EC 6.2.1.12). Catalysed by 4-coumarate--CoA ligase: LACBIDRAFT_308712, LACBIDRAFT_308714.
- Sinapate <=> Sinapoyl-CoA. ATP + Sinapate + CoA <=> AMP + Diphosphate + Sinapoyl-CoA (R02221, EC 6.2.1.12). Catalysed by 4-coumarate--CoA ligase: LACBIDRAFT_308712, LACBIDRAFT_308714.
- 5-Hydroxyferulic acid <=> 5-Hydroxyferuloyl-CoA. 5-Hydroxyferulic acid + CoA + ATP <=> 5-Hydroxyferuloyl-CoA + AMP + Diphosphate (R06583, EC 6.2.1.12). Catalysed by 4-coumarate--CoA ligase: LACBIDRAFT_308712, LACBIDRAFT_308714.
- 3,4-Dihydroxy-L-phenylalanine <=> Dopamine. 3,4-Dihydroxy-L-phenylalanine <=> Dopamine + CO2 (R02080, EC 4.1.1.28). Catalysed by aromatic-L-amino-acid/L-tryptophan decarboxylase: LACBIDRAFT_190337.
- L-Tyrosine <=> 3,4-Dihydroxy-L-phenylalanine. L-Tyrosine + Oxygen <=> 3,4-Dihydroxy-L-phenylalanine + H2O (R00731, EC 1.14.18.1). Catalysed by tyrosinase: R3 (LACBIDRAFT_185727), R2 (LACBIDRAFT_252993), R1 (LACBIDRAFT_295069).
- L-Tyrosine <=> 3-(4-Hydroxyphenyl)pyruvate. L-Tyrosine + 2-Oxoglutarate <=> 3-(4-Hydroxyphenyl)pyruvate + L-Glutamate (R00734, EC 2.6.1.1, 2.6.1.5, 2.6.1.57, 2.6.1.9). Catalysed by histidinol-phosphate aminotransferase: LACBIDRAFT_191837; aromatic amino acid aminotransferase I / 2-aminoadipate transaminase: LACBIDRAFT_311755; aspartate aminotransferase, cytoplasmic: LACBIDRAFT_244612; aspartate aminotransferase, mitochondrial: LACBIDRAFT_181058.
- L-Tyrosine <=> Tyramine. L-Tyrosine <=> Tyramine + CO2 (R00736, EC 4.1.1.28). Catalysed by aromatic-L-amino-acid/L-tryptophan decarboxylase: LACBIDRAFT_190337.
- Tyramine <=> Dopamine. Tyramine + Oxygen + NADH + H+ <=> Dopamine + NAD+ + H2O (R02383, EC 1.14.18.1). Catalysed by tyrosinase: R3, R2, R1.
- Geranylgeranyl diphosphate <=> all-trans-Hexaprenyl diphosphate. Geranylgeranyl diphosphate + 2 Isopentenyl diphosphate <=> all-trans-Hexaprenyl diphosphate + 2 Diphosphate (R09246, EC 2.5.1.82). Catalysed by hexaprenyl diphosphate synthase: LACBIDRAFT_251291, LACBIDRAFT_335947.
- Dimethylallyl diphosphate <=> tRNA containing 6-isopentenyladenosine. Dimethylallyl diphosphate + tRNA adenine <=> Diphosphate + tRNA containing 6-isopentenyladenosine (R01122, EC 2.5.1.75). Catalysed by tRNA dimethylallyltransferase: LACBIDRAFT_232761.
- Menaquinone <=> Menaquinol. Menaquinone + H+ + NADH <=> Menaquinol + NAD+ (R02964, EC 1.6.5.2). Catalysed by NAD(P)H dehydrogenase (quinone): LACBIDRAFT_185266, LACBIDRAFT_190833.
- Phylloquinol <=> Phylloquinone. Phylloquinone + NADH + H+ <=> Phylloquinol + NAD+ (R03816, EC 1.6.5.2). Catalysed by NAD(P)H dehydrogenase (quinone): LACBIDRAFT_185266, LACBIDRAFT_190833.
- L-Glutamate <=> 2-Oxoglutarate. 2 L-Glutamate + NAD+ <=> L-Glutamine + 2-Oxoglutarate + NADH + H+ (R00093, EC 1.4.1.14). Catalysed by glutamate synthase (NADH): LACBIDRAFT_183838.
- 2-Oxoglutarate <=> (R)-2-Hydroxybutane-1,2,4-tricarboxylate. Acetyl-CoA + H2O + 2-Oxoglutarate <=> (R)-2-Hydroxybutane-1,2,4-tricarboxylate + CoA (R00271, EC 2.3.3.14). Catalysed by homocitrate synthase: LACBIDRAFT_291144.
- (R)-2-Hydroxybutane-1,2,4-tricarboxylate <=> (Z)-But-1-ene-1,2,4-tricarboxylate. (R)-2-Hydroxybutane-1,2,4-tricarboxylate <=> (Z)-But-1-ene-1,2,4-tricarboxylate + H2O (R03444, EC 4.2.1.-). Catalysed by homoaconitase: LACBIDRAFT_243371.
- 2-Oxoglutarate <=> Succinyl-CoA. 2-Oxoglutarate + CoA + NAD+ <=> Succinyl-CoA + CO2 + NADH + H+ (R08549, EC 1.2.1.105). Catalysed by 2-oxoglutarate dehydrogenase E1 component: LACBIDRAFT_245492; dihydrolipoyl dehydrogenase: LACBIDRAFT_182385; 2-oxoglutarate dehydrogenase E2 component (dihydrolipoamide succinyltransferase): LACBIDRAFT_384857.
- L-Glutamate <=> L-Glutamyl 5-phosphate. ATP + L-Glutamate <=> ADP + L-Glutamyl 5-phosphate (R00239, EC 2.7.2.11). Catalysed by glutamate 5-kinase: LACBIDRAFT_315670.
- L-Glutamate <=> N-Acetyl-L-glutamate. Acetyl-CoA + L-Glutamate <=> CoA + N-Acetyl-L-glutamate (R00259, EC 2.3.1.1). Catalysed by amino-acid N-acetyltransferase: LACBIDRAFT_242719; glutamate N-acetyltransferase / amino-acid N-acetyltransferase: LACBIDRAFT_324786.
- N-Acetyl-L-glutamate <=> N-Acetyl-L-glutamate 5-phosphate. ATP + N-Acetyl-L-glutamate <=> ADP + N-Acetyl-L-glutamate 5-phosphate (R02649, EC 2.7.2.8). Catalysed by N-acetyl-gamma-glutamyl-phosphate reductase / acetylglutamate kinase: LACBIDRAFT_188456.
- Uroporphyrinogen I <=> Coproporphyrinogen I. Uroporphyrinogen I <=> Coproporphyrinogen I + 4 CO2 (R04972, EC 4.1.1.37). Catalysed by uroporphyrinogen decarboxylase: LACBIDRAFT_191778.
- Coproporphyrinogen III <=> Coproporphyrin III. Coproporphyrinogen III + 3 Oxygen <=> Coproporphyrin III + 3 Hydrogen peroxide (R04178, EC 1.3.3.15). Catalysed by protoporphyrinogen/coproporphyrinogen III oxidase: LACBIDRAFT_319089.
- Heme <=> Heme O. Heme + H2O + trans,trans-Farnesyl diphosphate <=> Heme O + Diphosphate (R07411, EC 2.5.1.141). Catalysed by heme o synthase: LACBIDRAFT_144184.
- Heme <=> Biliverdin. Heme + 6 Reduced ferredoxin + 3 Oxygen + 6 H+ <=> Biliverdin + Fe2+ + CO + 6 Oxidized ferredoxin + 3 H2O (R11579, EC 1.14.15.20). Catalysed by heme oxygenase (biliverdin-producing, ferredoxin): LACBIDRAFT_322919.
- 3-Phospho-D-glycerate <=> 3-Phospho-D-glyceroyl phosphate. ATP + 3-Phospho-D-glycerate <=> ADP + 3-Phospho-D-glyceroyl phosphate (R01512, EC 2.7.2.3). Catalysed by phosphoglycerate kinase: LACBIDRAFT_189339.
- 3-Phospho-D-glycerate <=> 3-Phosphonooxypyruvate. 3-Phospho-D-glycerate + NAD+ <=> 3-Phosphonooxypyruvate + NADH + H+ (R01513, EC 1.1.1.95). Catalysed by D-3-phosphoglycerate dehydrogenase / 2-oxoglutarate reductase: LACBIDRAFT_291447.
- L-Serine <=> Pyruvate. L-Serine <=> Pyruvate + Ammonia (R00220, EC 4.3.1.17, 4.3.1.19). Catalysed by threonine dehydratase: LACBIDRAFT_313707; L-serine/L-threonine ammonia-lyase: LACBIDRAFT_167586.
- O-Phospho-L-serine <=> 3-Phosphonooxypyruvate. O-Phospho-L-serine + 2-Oxoglutarate <=> 3-Phosphonooxypyruvate + L-Glutamate (R04173, EC 2.6.1.52). Catalysed by phosphoserine aminotransferase: LACBIDRAFT_178249.
- L-Serine <=> L-Cysteine. L-Serine + Hydrogen sulfide <=> L-Cysteine + H2O (R00891, EC 4.2.1.22). Catalysed by cystathionine beta-synthase: LACBIDRAFT_171213.
- L-Serine <=> L-Cystathionine. L-Serine + L-Homocysteine <=> L-Cystathionine + H2O (R01290, EC 4.2.1.22). Catalysed by cystathionine beta-synthase: LACBIDRAFT_171213.
- L-Cystathionine <=> L-Cysteine. L-Cystathionine + H2O <=> L-Cysteine + Ammonia + 2-Oxobutanoate (R01001, EC 4.4.1.1). Catalysed by cystathionine gamma-lyase: LACBIDRAFT_185287, LACBIDRAFT_191633, LACBIDRAFT_253660.
- 2-Oxo-5-methylthiopentanoic acid <=> Homomethionine. 2-Oxo-5-methylthiopentanoic acid + L-Amino acid <=> Homomethionine + 2-Oxo acid (R08622, EC 2.6.1.-). Catalysed by branched-chain amino acid aminotransferase: LACBIDRAFT_181461, LACBIDRAFT_303988.
- L-Homocysteine <=> L-Methionine. 5-Methyltetrahydropteroyltri-L-glutamate + L-Homocysteine <=> Tetrahydropteroyltri-L-glutamate + L-Methionine (R04405, EC 2.1.1.14). Catalysed by 5-methyltetrahydropteroyltriglutamate--homocysteine methyltransferase: LACBIDRAFT_183094, LACBIDRAFT_187396.
- L-Homocysteine <=> L-Methionine. S-Methyl-L-methionine + L-Homocysteine <=> 2 L-Methionine (R11063, EC 2.1.1.10). Catalysed by homocysteine S-methyltransferase: LACBIDRAFT_310210.
- 2-Phospho-D-glycerate <=> Phosphoenolpyruvate. 2-Phospho-D-glycerate <=> Phosphoenolpyruvate + H2O (R00658, EC 4.2.1.11). Catalysed by enolase 1/2/3: LACBIDRAFT_181287.
- 2-Phospho-D-glycerate <=> 3-Phospho-D-glycerate (R01518, EC 5.4.2.12). Catalysed by 2,3-bisphosphoglycerate-independent phosphoglycerate mutase: LACBIDRAFT_387516.
- Ammonia <=> L-Glutamine. L-Glutamine + H2O <=> L-Glutamate + Ammonia (R00256, EC 6.3.5.5). Catalysed by carbamoyl-phosphate synthase large subunit: LACBIDRAFT_184504; carbamoyl-phosphate synthase small subunit: LACBIDRAFT_249272; carbamoyl-phosphate synthase / aspartate carbamoyltransferase: LACBIDRAFT_294748.
- L-Proline <=> (S)-1-Pyrroline-5-carboxylate. L-Proline + NAD+ <=> (S)-1-Pyrroline-5-carboxylate + NADH + H+ (R01248, EC 1.5.1.2). Catalysed by pyrroline-5-carboxylate reductase: LACBIDRAFT_291005.
- L-Proline <=> (S)-1-Pyrroline-5-carboxylate. L-Proline + NADP+ <=> (S)-1-Pyrroline-5-carboxylate + NADPH + H+ (R01251, EC 1.5.1.2). Catalysed by pyrroline-5-carboxylate reductase: LACBIDRAFT_291005.
- L-Proline <=> (S)-1-Pyrroline-5-carboxylate. L-Proline + Quinone <=> (S)-1-Pyrroline-5-carboxylate + Hydroquinone (R01253, EC 1.5.5.2). Catalysed by proline dehydrogenase: LACBIDRAFT_327455.
- ATP + Glycerol <=> ADP + sn-Glycerol 3-phosphate (R00847, EC 2.7.1.30). Catalysed by glycerol kinase: GK (LACBIDRAFT_187757).
- ADP <=> ATP. ATP + H2O <=> ADP + Orthophosphate (R00086, EC 3.6.1.5). Catalysed by Golgi apyrase: LACBIDRAFT_238748.
- Links 1-Acylglycerol and Glycerol. 1-Acylglycerol + H2O <=> Glycerol + Fatty acid (R01351, EC 3.1.1.23). Catalysed by acylglycerol lipase: LACBIDRAFT_294023.
- Links D-Glyceraldehyde and D-Glycerate. D-Glyceraldehyde + NAD+ + H2O <=> D-Glycerate + NADH + H+ (R01752, EC 1.2.1.3). Catalysed by aldehyde dehydrogenase (NAD+): LACBIDRAFT_188764, LACBIDRAFT_189092, LACBIDRAFT_191009, LACBIDRAFT_256254, LACBIDRAFT_307566, LACBIDRAFT_392399; aldehyde dehydrogenase family 7 member A1: LACBIDRAFT_248281.
- Links Glycerol and Glycerone. Glycerol + NADP+ <=> Glycerone + NADPH + H+ (R01039, EC 1.1.1.156). Catalysed by glycerol 2-dehydrogenase (NADP+): LACBIDRAFT_189144, LACBIDRAFT_331398.
- Links Triacylglycerol and 1,2-Diacyl-sn-glycerol. Triacylglycerol + H2O <=> 1,2-Diacyl-sn-glycerol + Fatty acid (R02250, EC 3.1.1.3). Catalysed by triacylglycerol lipase: LACBIDRAFT_292453; lipase ATG15: LACBIDRAFT_143750, LACBIDRAFT_145392.
- 1,2-Diacyl-sn-glycerol <=> Phosphatidate. Phosphatidate + H2O <=> 1,2-Diacyl-sn-glycerol + Orthophosphate (R02239, EC 3.1.3.4). Catalysed by phosphatidate phosphatase LPIN: LACBIDRAFT_231619; diacylglycerol diphosphate phosphatase / phosphatidate phosphatase: LACBIDRAFT_235655, LACBIDRAFT_298246, LACBIDRAFT_298254, PAP (LACBIDRAFT_305326), LACBIDRAFT_315965.
- CDP-diacylglycerol <=> Phosphatidylserine. CDP-diacylglycerol + L-Serine <=> CMP + Phosphatidylserine (R01800, EC 2.7.8.8). Catalysed by CDP-diacylglycerol---serine O-phosphatidyltransferase: PSS (LACBIDRAFT_231991).
- Phosphatidylserine <=> Phosphatidylethanolamine. Phosphatidylserine <=> Phosphatidylethanolamine + CO2 (R02055, EC 4.1.1.65). Catalysed by phosphatidylserine decarboxylase: LACBIDRAFT_192443, LACBIDRAFT_229956, LACBIDRAFT_234968.
- Phosphatidylethanolamine <=> Phosphatidate. Phosphatidylethanolamine + H2O <=> Ethanolamine + Phosphatidate (R02051, EC 3.1.4.4). Catalysed by phospholipase D1/2: LACBIDRAFT_245542.
- Phosphatidate <=> CDP-diacylglycerol. CTP + Phosphatidate <=> Diphosphate + CDP-diacylglycerol (R01799, EC 2.7.7.41). Catalysed by phosphatidate cytidylyltransferase: LACBIDRAFT_232085.
- Phosphatidylcholine <=> Phosphatidate. Phosphatidylcholine + H2O <=> Phosphatidate + Choline (R01310, EC 3.1.4.4). Catalysed by phospholipase D1/2: LACBIDRAFT_245542.
- Phosphatidate <=> 1-Acyl-sn-glycerol 3-phosphate. Phosphatidate + CoA <=> 1-Acyl-sn-glycerol 3-phosphate + Acyl-CoA (R02241, EC 2.3.1.51). Catalysed by lysophosphatidate acyltransferase: LPAAT (LACBIDRAFT_172108); lysophospholipid acyltransferase: LACBIDRAFT_303772.
- Links 1,2-Diacyl-sn-glycerol and Triacylglycerol. Phospholipid + 1,2-Diacyl-sn-glycerol <=> Lysophospholipid + Triacylglycerol (R05333, EC 2.3.1.158). Catalysed by phospholipid:diacylglycerol acyltransferase: PDAT (LACBIDRAFT_156742).
- 1,2-Diacyl-sn-glycerol <=> Phosphatidate. CTP + 1,2-Diacyl-sn-glycerol <=> CDP + Phosphatidate (R09944, EC 2.7.1.174). Catalysed by diacylglycerol kinase (CTP): LACBIDRAFT_303651, LACBIDRAFT_307204, LACBIDRAFT_316889, LACBIDRAFT_317349.
- Phosphatidylethanolamine <=> Phosphatidyl-N-methylethanolamine. S-Adenosyl-L-methionine + Phosphatidylethanolamine <=> S-Adenosyl-L-homocysteine + Phosphatidyl-N-methylethanolamine (R02056, EC 2.1.1.17). Catalysed by phosphatidylethanolamine N-methyltransferase: LACBIDRAFT_247989.
- Phosphatidylserine <=> Phosphatidylethanolamine. Phosphatidylethanolamine + L-Serine <=> Phosphatidylserine + Ethanolamine (R07376, EC 2.7.8.29). Catalysed by phosphatidylserine synthase 2: LACBIDRAFT_312044.
- ADP <=> ATP. ATP + NDP <=> ADP + Nucleoside triphosphate (R00331, EC 2.7.4.6). Catalysed by nucleoside-diphosphate kinase: LACBIDRAFT_192576.
- L-Ornithine <=> L-Glutamate 5-semialdehyde. L-Ornithine + 2-Oxoglutarate <=> L-Glutamate 5-semialdehyde + L-Glutamate (R00667, EC 2.6.1.13). Catalysed by ornithine--oxo-acid transaminase: LACBIDRAFT_184382.
- L-Glutamate 5-semialdehyde <=> L-Glutamyl 5-phosphate. L-Glutamate 5-semialdehyde + Orthophosphate + NADP+ <=> L-Glutamyl 5-phosphate + NADPH + H+ (R03313, EC 1.2.1.41). Catalysed by glutamate-5-semialdehyde dehydrogenase: LACBIDRAFT_230015.
- N-Acetyl-L-glutamate 5-semialdehyde <=> N-Acetyl-L-glutamate 5-phosphate. N-Acetyl-L-glutamate 5-semialdehyde + Orthophosphate + NADP+ <=> N-Acetyl-L-glutamate 5-phosphate + NADPH + H+ (R03443, EC 1.2.1.38). Catalysed by N-acetyl-gamma-glutamyl-phosphate reductase / acetylglutamate kinase: LACBIDRAFT_188456.
- L-Ornithine <=> Putrescine. L-Ornithine <=> Putrescine + CO2 (R00670, EC 4.1.1.17). Catalysed by ornithine decarboxylase: LACBIDRAFT_190490.
- S-Adenosylmethioninamine + Putrescine <=> Spermidine. S-Adenosylmethioninamine + Putrescine <=> 5'-Methylthioadenosine + Spermidine (R01920, EC 2.5.1.16). Catalysed by spermidine synthase / saccharopine dehydrogenase (NADP+, L-glutamate-forming): LACBIDRAFT_177008.
- sn-Glycerol 3-phosphate <=> Glycerone phosphate. sn-Glycerol 3-phosphate + FAD <=> Glycerone phosphate + FADH2 (R00848, EC 1.1.5.3). Catalysed by glycerol-3-phosphate dehydrogenase: LACBIDRAFT_245541.
- sn-Glycerol 3-phosphate <=> 1-Acyl-sn-glycerol 3-phosphate. sn-Glycerol 3-phosphate + Acyl-CoA <=> 1-Acyl-sn-glycerol 3-phosphate + CoA (R00851, EC 2.3.1.15). Catalysed by glycerol-3-phosphate O-acyltransferase / dihydroxyacetone phosphate acyltransferase: G3PAT-3 (LACBIDRAFT_171034), G3PAT-1 (LACBIDRAFT_189191), LACBIDRAFT_313826, G3PAT-2 (LACBIDRAFT_325826).
- D-Ribulose 5-phosphate <=> D-Xylulose 5-phosphate (R01529, EC 5.1.3.1). Catalysed by ribulose-phosphate 3-epimerase: LACBIDRAFT_227985, LACBIDRAFT_242762.
